Purine metabolism in an organism or community that the file does not name
Subsystem of Unconfirmed_Organism:___SEED_model (rprops/Ramlibacter--CW), a genome-scale metabolic model of an organism or community that the file does not name. It holds 25 reactions and 26 genes.
The model file names no subsystems; reactions are grouped by the subsystem or pathway that their identifiers have in BiGG, VMH, KEGG or MetaCyc, so a group may be only a fragment of its pathway.

reaction | equation | compartment | EC | gene rule | PMID
rxn00097_c0: ATP:AMP phosphotransferase | ATP + AMP + H+ ⇌ 2 ADP | cytosol_0 | 2.7.4.3 | Ga0182879_109351 | -
rxn02938_c0: 1-(5-Phospho-D-ribosyl)-5-amino-4-imidazolecarboxylate carboxy-lyase | H+ + 5'-Phosphoribosyl-4-carboxy-5-aminoimidazole → CO2 + AIR | cytosol_0 | 4.1.1.21 | (Ga0182879_10307 and Ga0182879_10308) or Ga0182879_10308 or Ga0182879_10307 | -
rxn01445_c0: 2'-Deoxyguanosine 5'-monophosphate phosphohydrolase | H2O + dGMP → Phosphate + Deoxyguanosine | cytosol_0 | 3.1.3.5 | Ga0182879_103717 | -
rxn00790_c0: 5 phosphoribosylamine diphosphate phospho alpha D ribosyltransferase glutamate amidating | H2O + L-Glutamine + PRPP → PPi + L-Glutamate + H+ + 5-Phosphoribosylamine | cytosol_0 | 2.4.2.14 | Ga0182879_104949 or Ga0182879_106751 | -
rxn00132_c0: Adenosine 5'-monophosphate phosphohydrolase | H2O + AMP → Phosphate + Adenosine | cytosol_0 | 3.1.3.5 | Ga0182879_103717 | -
rxn00927_c0: Adenosine ribohydrolase | H2O + Adenosine ⇌ D-Ribose + Adenine | cytosol_0 | 3.2.2.1, 3.2.2.7, 3.2.2.8 | Ga0182879_103126 | -
rxn01137_c0: Adenosine aminohydrolase | H2O + H+ + Adenosine → NH3 + Inosine | cytosol_0 | 3.5.4.4 | Ga0182879_102941 | -
rxn00831_c0: Inosine 5'-monophosphate phosphohydrolase | H2O + IMP → Phosphate + Inosine | cytosol_0 | 3.1.3.5, 3.1.3.99 | Ga0182879_103717 | -
rxn00095_c0: P1 P4 bis5 adenosyl tetraphosphate nucleotidebisphosphohydrolase | H2O + AppppA → 2 ADP | cytosol_0 | 3.6.1.41 | Ga0182879_109225 | -
rxn03147_c0: 1 5 Phosphoribosyl 5 amino 4 carboxyimidazole L aspartate ligase ADP forming | ATP + L-Aspartate + 5'-Phosphoribosyl-4-carboxy-5-aminoimidazole → ADP + Phosphate + H+ + SAICAR | cytosol_0 | 6.3.2.6 | Ga0182879_10304 | -
rxn00379_c0: ATP:sulfate adenylyltransferase | ATP + Sulfate ⇌ PPi + APS | cytosol_0 | 2.7.7.4 | Ga0182879_101616 or Ga0182879_101617 | -
rxn00303_c0: ATP GTP 3 diphosphotransferase | ATP + GTP ⇌ AMP + 2 H+ + Guanosine 5'-triphosphate,3'-diphosphate | cytosol_0 | 2.7.6.5 | Ga0182879_107033 | -
rxn00065_c0: ATP diphosphate lyase cyclizing 3 5 cyclic AMP forming | ATP → PPi + H+ + cAMP | cytosol_0 | 4.6.1.1 | Ga0182879_101443 or Ga0182879_101443 | -
rxn00101_c0: Urea amidohydrolase | H2O + 2 H+ + Urea → CO2 + 2 NH3 | cytosol_0 | 3.5.1.5 | (Ga0182879_101012 and Ga0182879_101010 and Ga0182879_101013) or (Ga0182879_101015 and Ga0182879_101014 and Ga0182879_108619 and Ga0182879_101016) | -
rxn01127_c0: ATP dAMP phosphotransferase | ATP + H+ + dAMP ⇌ ADP + dADP | cytosol_0 | 2.7.4.11, 2.7.4.3 | Ga0182879_109351 | -
rxn00834_c0: IMP:NAD+ oxidoreductase | H2O + NAD + IMP ⇌ NADH + H+ + XMP | cytosol_0 | 1.1.1.205 | Ga0182879_101333 | -
rxn00917_c0: Xanthosine-5'-phosphate:L-glutamine amido-ligase (AMP-forming) | H2O + ATP + L-Glutamine + XMP → PPi + AMP + L-Glutamate + 3 H+ + GMP | cytosol_0 | 6.3.5.2 | Ga0182879_101336 | -
rxn00913_c0: Guanosine 5'-monophosphate phosphohydrolase | H2O + GMP → Phosphate + Guanosine | cytosol_0 | 3.1.3.5 | Ga0182879_103717 | -
rxn01961_c0: Xanthosine 5'-phosphate phosphohydrolase | H2O + XMP → Phosphate + Xanthosine | cytosol_0 | 3.1.3.5 | Ga0182879_103717 | -
rxn01507_c0: 2'-Deoxyadenosine 5'-monophosphate phosphohydrolase | H2O + dAMP → Phosphate + Deoxyadenosine | cytosol_0 | 3.1.3.5 | Ga0182879_103717 | -
rxn01858_c0: Deoxyadenosine aminohydrolase | H2O + H+ + Deoxyadenosine → NH3 + Deoxyinosine | cytosol_0 | 3.5.4.4 | Ga0182879_102941 | -
rxn04453_c0: 5-Hydroxyisourate amidohydrolase | H2O + 5-Hydroxyisourate → H+ + 5-Hydroxy-2-oxo-4-ureido-2,5-dihydro-1H-imidazole-5-carboxylate | cytosol_0 | 3.5.2.17 | Ga0182879_101472 | -
rxn04457_c0: rxn04457 | 5-Hydroxy-2-oxo-4-ureido-2,5-dihydro-1H-imidazole-5-carboxylate → CO2 + (R)-Allantoin | cytosol_0 | - | unknown gene | -
rxn01225_c0: Guanine aminohydrolase | H2O + H+ + Guanine → NH3 + XAN | cytosol_0 | 3.5.4.3 | Ga0182879_102943 or Ga0182879_102941 | -
rxn03004_c0: 10 Formyltetrahydrofolate 5 phosphoribosylglycinamide formyltransferase | 10-Formyltetrahydrofolate + GAR ⇌ H+ + Tetrahydrofolate + N-Formyl-GAR | cytosol_0 | 2.1.2.2 | Ga0182879_106143 or Ga0182879_106143 | -